PJ (cumbof/muODE): D-xylose degradation IV
Organism: an organism or community that the file does not name
4 reactions and 3 genes.

1. Glycolate:NADP+ oxidoreductase (rxn00324_c0), EC 1.1.1.26
   NADP + Glycolate ⇌ H+ + Glyoxalate + NADPH  (cytosol)
   Genes: CP102285_1_1737 or CP102285_1_3107

2. Glycolate:NAD+ oxidoreductase (rxn00512_c0), EC 1.1.1.26
   NAD + Glycolate → H+ + Glyoxalate + NADH  (cytosol)
   Genes: CP102285_1_1737 or CP102285_1_3107

3. D-Glycerate:NAD+ 2-oxidoreductase (rxn01011_c0), EC 1.1.1.26
   NAD + Glycerate ⇌ H+ + NADH + Hydroxypyruvate  (cytosol)
   Genes: CP102285_1_3107

4. D-Xylonate hydro-lyase (rxn01753_c0), EC 4.2.1.82
   D-Xylonate → H2O + 2-Dehydro-3-deoxy-D-xylonate  (cytosol)
   Genes: CP102285_1_2561